L_lactis_NZ9000 (DriesClose/Validation-PaRMMoSaHN): L-arabinose degradation II
Organism: an organism or community that the file does not name
27 reactions and 7 genes.

reaction | equation | compartment | EC | gene rule | PMID
Glycerol:NAD+ oxidoreductase | NAD + Glycerol ⇌ H+ + NADH + D-Glyceraldehyde | cytosol | 1.1.1.1 | KDHFCO_01455 or KDHFCO_01865 or KDHFCO_04990 or KDHFCO_06540 or KDHFCO_10675 or KDHFCO_12640 | -
Glycerol:NADP+ oxidoreductase | NADP + Glycerol ⇌ H+ + NADPH + D-Glyceraldehyde | cytosol | 1.1.1.21, 1.1.1.139 | KDHFCO_01455 or KDHFCO_01865 or KDHFCO_06540 or KDHFCO_10675 or KDHFCO_12640 | -
Xylitol:NADP+ oxidoreductase | NADP + Xylitol ⇌ H+ + NADPH + Xylose | cytosol | 1.1.1.21, 1.1.1.139 | KDHFCO_01455 or KDHFCO_01865 or KDHFCO_06540 or KDHFCO_10675 | -
L-Arabitol:NAD+ 1-oxidoreductase | NAD + L-Lyxitol ⇌ H+ + NADH + L-Arabinose | cytosol | 1.1.1.21, 1.1.1.139 | KDHFCO_01455 or KDHFCO_01865 or KDHFCO_06540 or KDHFCO_10675 | -
L-Arabitol:NADP+ 1-oxidoreductase | NADP + L-Lyxitol ⇌ H+ + NADPH + L-Arabinose | cytosol | 1.1.1.21, 1.1.1.139 | KDHFCO_01455 or KDHFCO_01865 or KDHFCO_06540 or KDHFCO_10675 | -
D-Glucitol:NADP+ 1-oxidoreductase | NADP + Sorbitol ⇌ H+ + D-Glucose + NADPH | cytosol | 1.1.1.21, 1.1.1.139 | KDHFCO_01455 or KDHFCO_01865 or KDHFCO_06540 or KDHFCO_10675 | -
L-arabinitol:NAD+ 4-oxidoreductase (L-xylulose-forming) | NAD + L-Lyxitol ⇌ H+ + NADH + L-Lyxulose | cytosol | 1.1.1.12 | KDHFCO_09250 | -
Propane-1,2-diol:NAD+ 1-oxidoreductase | NADP + 1,2-Propanediol ⇌ H+ + NADPH + Lactaldehyde | cytosol | 1.1.1.21, 1.1.1.139 | KDHFCO_01455 or KDHFCO_01865 or KDHFCO_06540 or KDHFCO_10675 | -
Lactaldehyde:NAD+ 1-oxidoreductase | NAD + Lactaldehyde ⇌ H+ + NADH + 2-Oxopropanal | cytosol | 1.1.1.21, 1.1.1.139 | KDHFCO_01455 or KDHFCO_01865 or KDHFCO_06540 or KDHFCO_10675 | -
(R)-Lactaldehyde:NAD+ oxidoreductase | NAD + D-Lactaldehyde ⇌ H+ + NADH + 2-Oxopropanal | cytosol | 1.1.1.21, 1.1.1.139 | KDHFCO_01455 or KDHFCO_01865 or KDHFCO_06540 or KDHFCO_10675 | -
Lactaldehyde:NAD+ 1-oxidoreductase | NAD + L-Lactaldehyde ⇌ H+ + NADH + 2-Oxopropanal | cytosol | 1.1.1.21, 1.1.1.139 | KDHFCO_01455 or KDHFCO_01865 or KDHFCO_06540 or KDHFCO_10675 | -
Alditol:NAD+ 1-oxidoreductase | NAD + Alditol ⇌ H+ + NADH + Aldose | cytosol | 1.1.1.21, 1.1.1.139 | KDHFCO_01455 or KDHFCO_01865 or KDHFCO_06540 or KDHFCO_10675 | -
Alditol:NADP+ 1-oxidoreductase | NADP + Alditol ⇌ H+ + NADPH + Aldose | cytosol | 1.1.1.21, 1.1.1.139 | KDHFCO_01455 or KDHFCO_01865 or KDHFCO_06540 or KDHFCO_10675 | -
galactitol:NAD+ 1-oxidoreductase | H+ + NADH + Galactose ⇌ NAD + Dulcose | cytosol | 1.1.1.21, 1.1.1.139 | KDHFCO_01455 or KDHFCO_01865 or KDHFCO_06540 or KDHFCO_10675 | -
galactitol:NADP+ 1-oxidoreductase | H+ + NADPH + Galactose ⇌ NADP + Dulcose | cytosol | 1.1.1.21, 1.1.1.139 | KDHFCO_01455 or KDHFCO_01865 or KDHFCO_06540 or KDHFCO_10675 | -
galactitol:NAD+ 1-oxidoreductase | H+ + NADH + beta D-Galactose ⇌ NAD + Dulcose | cytosol | 1.1.1.21, 1.1.1.139 | KDHFCO_01455 or KDHFCO_01865 or KDHFCO_06540 or KDHFCO_10675 | -
galactitol:NAD+ 1-oxidoreductase | H+ + NADH + alpha-D-Galactose ⇌ NAD + Dulcose | cytosol | 1.1.1.21, 1.1.1.139 | KDHFCO_01455 or KDHFCO_01865 or KDHFCO_06540 or KDHFCO_10675 | -
galactitol:NADP+ 1-oxidoreductase | H+ + NADPH + beta D-Galactose ⇌ NADP + Dulcose | cytosol | 1.1.1.21, 1.1.1.139 | KDHFCO_01455 or KDHFCO_01865 or KDHFCO_06540 or KDHFCO_10675 | -
galactitol:NADP+ 1-oxidoreductase | H+ + NADPH + alpha-D-Galactose ⇌ NADP + Dulcose | cytosol | 1.1.1.21, 1.1.1.139 | KDHFCO_01455 or KDHFCO_01865 or KDHFCO_06540 or KDHFCO_10675 | -
xylitol:NADP+ oxidoreductase | NADP + Xylitol ⇌ H+ + NADPH + alpha-D-Xylose | cytosol | 1.1.1.21, 1.1.1.139 | KDHFCO_01455 or KDHFCO_01865 or KDHFCO_06540 or KDHFCO_10675 | -
xylitol:NADP+ oxidoreductase | NADP + Xylitol ⇌ H+ + NADPH + beta-D-Xylose | cytosol | 1.1.1.21, 1.1.1.139 | KDHFCO_01455 or KDHFCO_01865 or KDHFCO_06540 or KDHFCO_10675 | -
L-Arabitol:NAD+ 1-oxidoreductase | NAD + L-Lyxitol ⇌ H+ + NADH + beta-L-Arabinose | cytosol | 1.1.1.21, 1.1.1.139 | KDHFCO_01455 or KDHFCO_01865 or KDHFCO_06540 or KDHFCO_10675 | -
L-Arabitol:NADP+ 1-oxidoreductase | NADP + L-Lyxitol ⇌ H+ + NADPH + beta-L-Arabinose | cytosol | 1.1.1.21, 1.1.1.139 | KDHFCO_01455 or KDHFCO_01865 or KDHFCO_06540 or KDHFCO_10675 | -
L-Arabitol:NAD+ 1-oxidoreductase | NAD + L-Lyxitol ⇌ H+ + NADH + alpha-L-Arabinose | cytosol | 1.1.1.21, 1.1.1.139 | KDHFCO_01455 or KDHFCO_01865 or KDHFCO_06540 or KDHFCO_10675 | -
L-Arabitol:NADP+ 1-oxidoreductase | NADP + L-Lyxitol ⇌ H+ + NADPH + alpha-L-Arabinose | cytosol | 1.1.1.21, 1.1.1.139 | KDHFCO_01455 or KDHFCO_01865 or KDHFCO_06540 or KDHFCO_10675 | -
Propane-1,2-diol:NAD+ 1-oxidoreductase | NADP + (2S)-propane-1,2-diol ⇌ H+ + NADPH + L-Lactaldehyde | cytosol | 1.1.1.21, 1.1.1.139 | KDHFCO_01455 or KDHFCO_01865 or KDHFCO_06540 or KDHFCO_10675 | -
Propane-1,2-diol:NAD+ 1-oxidoreductase | NADP + (R)-1,2-Propanediol ⇌ H+ + NADPH + D-Lactaldehyde | cytosol | 1.1.1.21, 1.1.1.139 | KDHFCO_01455 or KDHFCO_01865 or KDHFCO_06540 or KDHFCO_10675 | -